Glycerophospholipid metabolism in Limosilactobacillus ingluviei
Subsystem of Limosilactobacillus_ingluviei_MAG_02_testmultiplegenomes (TheMEMOLab/SalmonMicrobialGenomeAtlas_SMGA), a genome-scale metabolic model of Limosilactobacillus ingluviei. It holds 59 reactions and 14 genes.

1. 1,3-propanediol dehydrogenase, reversible
   3-Hydroxypropanal + H+ + NADH <-> Propane-1,3-diol + NAD+  (cytosol)
   Genes: Limosilactobacillus_ingluviei_MAG_02__testmultiplegenomes.RAST.CDS.412 or Limosilactobacillus_ingluviei_MAG_02__testmultiplegenomes.RAST.CDS.359

2. stearoyl-cardiolipin synthase
   2 Phosphatidylglycerol (dioctadecanoyl, n-C18:0) <-> cardiolipin (tetraoctadecanoyl, n-C18:0) + Glycerol  (cytosol)

3. Glycerol dehydrogenase, EC 1.1.1.6
   Glycerol + NAD+ -> glycerone + H+ + NADH  (cytosol)
   Genes: Limosilactobacillus_ingluviei_MAG_02__testmultiplegenomes.RAST.CDS.977

4. Glycerol Kinase, EC 2.7.1.30
   ATP + Glycerol -> ADP + Glycerol 3-phosphate + H+  (cytosol)
   Genes: Limosilactobacillus_ingluviei_MAG_02__testmultiplegenomes.RAST.CDS.20

5. glycerol-3-phosphate acyltransferase (C12:0), EC 2.3.1.15
   Dodecanoyl-ACP (n-C12:0ACP) + Glycerol 3-phosphate -> 1-acyl-sn-glycerol 3-phosphate(2-) + acyl carrier protein  (cytosol)
   Genes: Limosilactobacillus_ingluviei_MAG_02__testmultiplegenomes.RAST.CDS.253 or Limosilactobacillus_ingluviei_MAG_02__testmultiplegenomes.RAST.CDS.423

6. hexadecanoyl-ACP[acyl-carrier-protein] transferase
   CoA + Palmitoyl-ACP (n-C16:0ACP) <-> acyl carrier protein + Palmitoyl-CoA (n-C16:0CoA)  (cytosol)
   Genes: Limosilactobacillus_ingluviei_MAG_02__testmultiplegenomes.RAST.CDS.424

7. stearyl-ACP[acyl-carrier-protein] transferase
   CoA + Octadecanoyl-ACP (n-C18:0ACP) <-> acyl carrier protein + Stearoyl-CoA (n-C18:0CoA)  (cytosol)
   Genes: Limosilactobacillus_ingluviei_MAG_02__testmultiplegenomes.RAST.CDS.424 or Limosilactobacillus_ingluviei_MAG_02__testmultiplegenomes.RAST.CDS.551

8. tetradecanoyl-ACP[acyl-carrier-protein] transferase
   CoA + Myristoyl-ACP (n-C14:0ACP) <-> acyl carrier protein + Tetradecanoyl-CoA (n-C14:0CoA)  (cytosol)
   Genes: Limosilactobacillus_ingluviei_MAG_02__testmultiplegenomes.RAST.CDS.424

9. glycerol-3-phosphate acyltransferase (C14:1), EC 2.3.1.15
   Glycerol 3-phosphate + cis-tetradec-7-enoyl-[acyl-carrier protein] (n-C14:1) -> 1-tetradec-7-enoyl-sn-glycerol 3-phosphate + acyl carrier protein  (cytosol)
   Genes: Limosilactobacillus_ingluviei_MAG_02__testmultiplegenomes.RAST.CDS.253 or Limosilactobacillus_ingluviei_MAG_02__testmultiplegenomes.RAST.CDS.423

10. glycerol-3-phosphate acyltransferase (C16:0), EC 2.3.1.15
   Glycerol 3-phosphate + Palmitoyl-ACP (n-C16:0ACP) -> 1-hexadecanoyl-sn-glycerol 3-phosphate + acyl carrier protein  (cytosol)
   Genes: Limosilactobacillus_ingluviei_MAG_02__testmultiplegenomes.RAST.CDS.253 or Limosilactobacillus_ingluviei_MAG_02__testmultiplegenomes.RAST.CDS.423

11. Glycerol-3-Phosphate Dehydrogenase (NAD), EC 1.1.1.8, 1.1.1.94
   Glycerol 3-phosphate + NAD+ <-> Dihydroxyacetone phosphate + H+ + NADH  (cytosol)
   Genes: Limosilactobacillus_ingluviei_MAG_02__testmultiplegenomes.RAST.CDS.391

12. glycerol-3-phosphate dehydrogenase (NADP), EC 1.1.1.94
   Glycerol 3-phosphate + NADP+ -> Dihydroxyacetone phosphate + H+ + NADPH  (cytosol)
   Genes: Limosilactobacillus_ingluviei_MAG_02__testmultiplegenomes.RAST.CDS.391

13. Phosphatidylglycerol synthase (n-C12:0), EC 2.7.8.5
   CDP-1,2-didodecanoylglycerol + Glycerol 3-phosphate -> CMP + H+ + Phosphatidylglycerophosphate (didodecanoyl, n-C12:0)  (cytosol)
   Genes: Limosilactobacillus_ingluviei_MAG_02__testmultiplegenomes.RAST.CDS.89

14. Phosphatidylglycerol synthase (n-C14:0)
   CDP-1,2-ditetradecanoylglycerol + Glycerol 3-phosphate -> CMP + H+ + Phosphatidylglycerophosphate (ditetradecanoyl, n-C14:0)  (cytosol)
   Genes: Limosilactobacillus_ingluviei_MAG_02__testmultiplegenomes.RAST.CDS.89

15. Phosphatidylglycerol synthase (n-C14:1)
   CDP-1,2-ditetradec-7-enoylglycerol + Glycerol 3-phosphate -> CMP + H+ + Phosphatidylglycerophosphate (ditetradec-7-enoyl, n-C14:1)  (cytosol)
   Genes: Limosilactobacillus_ingluviei_MAG_02__testmultiplegenomes.RAST.CDS.89

16. Phosphatidylglycerol synthase (n-C16:0), EC 2.7.8.5
   CDP-1,2-dihexadecanoylglycerol + Glycerol 3-phosphate -> CMP + H+ + Phosphatidylglycerophosphate (dihexadecanoyl, n-C16:0)  (cytosol)
   Genes: Limosilactobacillus_ingluviei_MAG_02__testmultiplegenomes.RAST.CDS.89

17. Phosphatidylglycerol synthase (n-C16:1), EC 2.7.8.5
   CDP-1,2-dihexadec-9-enoylglycerol + Glycerol 3-phosphate -> CMP + H+ + Phosphatidylglycerophosphate (dihexadec-9-enoyl, n-C16:1)  (cytosol)
   Genes: Limosilactobacillus_ingluviei_MAG_02__testmultiplegenomes.RAST.CDS.89

18. Phosphatidylglycerol synthase (n-C18:0), EC 2.7.8.5
   CDP-1,2-dioctadecanoylglycerol + Glycerol 3-phosphate -> CMP + H+ + Phosphatidylglycerophosphate (dioctadecanoyl, n-C18:0)  (cytosol)
   Genes: Limosilactobacillus_ingluviei_MAG_02__testmultiplegenomes.RAST.CDS.89

19. Phosphatidylglycerol synthase (n-C18:1), EC 2.7.8.5
   CDP-1,2-dioctadec-11-enoylglycerol + Glycerol 3-phosphate -> CMP + H+ + Phosphatidylglycerophosphate (dioctadec-11-enoyl, n-C18:1)  (cytosol)
   Genes: Limosilactobacillus_ingluviei_MAG_02__testmultiplegenomes.RAST.CDS.89

20. anteisopentadecanoyl-CDPdiacylglycerolsn-glycerol-3-phosphate 3-phosphatidyltransferase
   CDP-1,2-dianteisopentadecanoylglycerol (12-methyl-tetradecanoyl, anteiso-C15) + Glycerol 3-phosphate -> CMP + H+ + Phosphatidylglycerophosphate (12-methyl-tetradecanoyl, anteiso-C15)  (cytosol)
   Genes: Limosilactobacillus_ingluviei_MAG_02__testmultiplegenomes.RAST.CDS.89

21. anteisoheptadecanoyl-CDPdiacylglycerolsn-glycerol-3-phosphate 3-phosphatidyltransferase
   CDP-1,2-dianteisoheptadecanoylglycerol (14-methyl-hexadecanoyl, anteiso-C17) + Glycerol 3-phosphate -> CMP + H+ + Phosphatidylglycerophosphate (14-methyl-hexadecanoyl, anteiso-C17)  (cytosol)
   Genes: Limosilactobacillus_ingluviei_MAG_02__testmultiplegenomes.RAST.CDS.89

22. isotetradecanoyl-CDPdiacylglycerolsn-glycerol-3-phosphate 3-phosphatidyltransferase
   CDP-1,2-diisotetradecanoylglycerol (12-methyl-tridecanoyl, iso-C14) + Glycerol 3-phosphate -> CMP + H+ + Phosphatidylglycerophosphate (12-methyltridecanoyl, iso-C14)  (cytosol)
   Genes: Limosilactobacillus_ingluviei_MAG_02__testmultiplegenomes.RAST.CDS.89

23. isopentadecanoyl-CDPdiacylglycerolsn-glycerol-3-phosphate 3-phosphatidyltransferase
   CDP-1,2-diisopentadecanoylglycerol (13-methyl-tetradecanoyl, iso-C15) + Glycerol 3-phosphate -> CMP + H+ + Phosphatidylglycerophosphate (13-methyltetradecanoyl, iso-C15)  (cytosol)
   Genes: Limosilactobacillus_ingluviei_MAG_02__testmultiplegenomes.RAST.CDS.89

24. isohexadecanoyl-CDPdiacylglycerolsn-glycerol-3-phosphate 3-phosphatidyltransferase
   CDP-1,2-diisohexadecanoylglycerol (14-methyl-pentadecanoyl, iso-C16) + Glycerol 3-phosphate -> CMP + H+ + Phosphatidylglycerophosphate (14-methylpentadecanoyl, iso-C16)  (cytosol)
   Genes: Limosilactobacillus_ingluviei_MAG_02__testmultiplegenomes.RAST.CDS.89

25. isoheptadecanoyl-CDPdiacylglycerolsn-glycerol-3-phosphate 3-phosphatidyltransferase
   CDP-1,2-diisoheptadecanoylglycerol (15-methyl-hexadecanoyl, iso-C17) + Glycerol 3-phosphate -> CMP + H+ + Phosphatidylglycerophosphate (15-methyl-hexadecanoyl, iso-C17)  (cytosol)
   Genes: Limosilactobacillus_ingluviei_MAG_02__testmultiplegenomes.RAST.CDS.89

26. diacylglycerol kinase (n-C12:0)
   1,2-Diacyl-sn-glycerol (didodecanoyl, n-C12:0) + ATP -> ADP + H+ + 1,2-didodecanoyl-sn-glycerol 3-phosphate  (cytosol)
   Genes: Limosilactobacillus_ingluviei_MAG_02__testmultiplegenomes.RAST.CDS.207

27. CDP-diacylglycerol synthetase (n-C12:0), EC 2.7.7.41
   CTP + H+ + 1,2-didodecanoyl-sn-glycerol 3-phosphate -> CDP-1,2-didodecanoylglycerol + Diphosphate  (cytosol)
   Genes: Limosilactobacillus_ingluviei_MAG_02__testmultiplegenomes.RAST.CDS.1035

28. diacylglycerol kinase (n-C14:0)
   1,2-Diacyl-sn-glycerol (ditetradecanoyl, n-C14:0) + ATP -> ADP + H+ + 1,2-ditetradecanoyl-sn-glycerol 3-phosphate  (cytosol)
   Genes: Limosilactobacillus_ingluviei_MAG_02__testmultiplegenomes.RAST.CDS.207

29. CDP-diacylglycerol synthetase (n-C14:0), EC 2.7.7.41
   CTP + H+ + 1,2-ditetradecanoyl-sn-glycerol 3-phosphate -> CDP-1,2-ditetradecanoylglycerol + Diphosphate  (cytosol)
   Genes: Limosilactobacillus_ingluviei_MAG_02__testmultiplegenomes.RAST.CDS.1035

30. diacylglycerol kinase (n-C14:1)
   1,2-Diacyl-sn-glycerol (ditetradec-7-enoyl, n-C14:1) + ATP -> ADP + H+ + 1,2-ditetradec-7-enoyl-sn-glycerol 3-phosphate  (cytosol)
   Genes: Limosilactobacillus_ingluviei_MAG_02__testmultiplegenomes.RAST.CDS.207

31. CDP-diacylglycerol synthetase (n-C14:1), EC 2.7.7.41
   CTP + H+ + 1,2-ditetradec-7-enoyl-sn-glycerol 3-phosphate -> CDP-1,2-ditetradec-7-enoylglycerol + Diphosphate  (cytosol)
   Genes: Limosilactobacillus_ingluviei_MAG_02__testmultiplegenomes.RAST.CDS.1035

32. diacylglycerol kinase (n-C16:0), EC 2.7.1.107
   1,2-Diacyl-sn-glycerol (dihexadecanoyl, n-C16:0) + ATP -> ADP + H+ + 1,2-dihexadecanoyl-sn-glycerol 3-phosphate  (cytosol)
   Genes: Limosilactobacillus_ingluviei_MAG_02__testmultiplegenomes.RAST.CDS.207

33. CDP-diacylglycerol synthetase (n-C16:0), EC 2.7.7.41
   CTP + H+ + 1,2-dihexadecanoyl-sn-glycerol 3-phosphate -> CDP-1,2-dihexadecanoylglycerol + Diphosphate  (cytosol)
   Genes: Limosilactobacillus_ingluviei_MAG_02__testmultiplegenomes.RAST.CDS.1035

34. diacylglycerol kinase (n-C16:1)
   1,2-Diacyl-sn-glycerol (dihexadec-9-enoyl, n-C16:1) + ATP -> ADP + H+ + 1,2-dihexadec-9-enoyl-sn-glycerol 3-phosphate  (cytosol)
   Genes: Limosilactobacillus_ingluviei_MAG_02__testmultiplegenomes.RAST.CDS.207

35. CDP-diacylglycerol synthetase (n-C16:1), EC 2.7.7.41
   CTP + H+ + 1,2-dihexadec-9-enoyl-sn-glycerol 3-phosphate -> CDP-1,2-dihexadec-9-enoylglycerol + Diphosphate  (cytosol)
   Genes: Limosilactobacillus_ingluviei_MAG_02__testmultiplegenomes.RAST.CDS.1035

36. diacylglycerol kinase (n-C18:0)
   1,2-Diacyl-sn-glycerol (dioctadecanoyl, n-C18:0) + ATP -> ADP + H+ + 1,2-dioctadecanoyl-sn-glycerol 3-phosphate  (cytosol)
   Genes: Limosilactobacillus_ingluviei_MAG_02__testmultiplegenomes.RAST.CDS.207

37. cardiolipin hydrolase periplasm n C18 0
   H+ + 1,2-dioctadecanoyl-sn-glycerol 3-phosphate + Phosphatidylglycerol (dioctadecanoyl, n-C18:0) -> cardiolipin (tetraoctadecanoyl, n-C18:0) + H2O  (cytosol)

38. CDP-diacylglycerol synthetase (n-C18:0), EC 2.7.7.41
   CTP + H+ + 1,2-dioctadecanoyl-sn-glycerol 3-phosphate -> CDP-1,2-dioctadecanoylglycerol + Diphosphate  (cytosol)
   Genes: Limosilactobacillus_ingluviei_MAG_02__testmultiplegenomes.RAST.CDS.1035

39. Phosphatidylserine syntase (n-C18:0), EC 2.7.8.8
   CDP-1,2-dioctadecanoylglycerol + L-serine -> CMP + H+ + phosphatidylserine (dioctadecanoyl, n-C18:0)  (cytosol)

40. Phosphatidylserine decarboxylase (n-C18:0), EC 4.1.1.65
   H+ + phosphatidylserine (dioctadecanoyl, n-C18:0) -> CO2 + phosphatidylethanolamine (dioctadecanoyl, n-C18:0)  (cytosol)

41. diacylglycerol kinase (n-C18:1)
   1,2-Diacyl-sn-glycerol (dioctadec-11-enoyl, n-C18:1) + ATP -> ADP + H+ + 1,2-dioctadec-11-enoyl-sn-glycerol 3-phosphate  (cytosol)
   Genes: Limosilactobacillus_ingluviei_MAG_02__testmultiplegenomes.RAST.CDS.207

42. CDP-diacylglycerol synthetase (n-C18:1), EC 2.7.7.41
   CTP + H+ + 1,2-dioctadec-11-enoyl-sn-glycerol 3-phosphate -> CDP-1,2-dioctadec-11-enoylglycerol + Diphosphate  (cytosol)
   Genes: Limosilactobacillus_ingluviei_MAG_02__testmultiplegenomes.RAST.CDS.1035

43. Glycerophosphodiester Phosphodiesterase (Glycerophosphocholine), EC 3.1.4.2, 3.1.4.46
   sn-Glycero-3-phosphocholine + H2O -> Choline + Glycerol 3-phosphate + H+  (cytosol)
   Genes: Limosilactobacillus_ingluviei_MAG_02__testmultiplegenomes.RAST.CDS.1234

44. Glycerophosphodiester phosphodiesterase (Glycerophosphoethanolamine), EC 3.1.4.2, 3.1.4.46
   sn-Glycero-3-phosphoethanolamine + H2O -> Ethanolamine + Glycerol 3-phosphate + H+  (cytosol)
   Genes: Limosilactobacillus_ingluviei_MAG_02__testmultiplegenomes.RAST.CDS.1234

45. Glycerophosphodiester phosphodiesterase (Glycerophosphoserine), EC 3.1.4.46
   Glycerophosphoserine + H2O -> Glycerol 3-phosphate + H+ + L-serine  (cytosol)
   Genes: Limosilactobacillus_ingluviei_MAG_02__testmultiplegenomes.RAST.CDS.1234

46. Glycerophosphodiester phosphodiesterase (Glycerophosphoglycerol), EC 3.1.4.46
   Glycerophosphoglycerol + H2O -> Glycerol 3-phosphate + Glycerol + H+  (cytosol)
   Genes: Limosilactobacillus_ingluviei_MAG_02__testmultiplegenomes.RAST.CDS.1234

47. anteisoheptadecanoyl-Diacylglycerol kinase
   1,2-Dianteisoheptadecanoyl-sn-glycerol + ATP -> ADP + H+ + 1,2-dianteisoheptadecanoyl-sn-glycerol 3-phosphate (14-methyl-hexadecanoyl, anteiso-C17)  (cytosol)
   Genes: Limosilactobacillus_ingluviei_MAG_02__testmultiplegenomes.RAST.CDS.207

48. anteisoheptadecanoyl-phosphatidate cytidylyltransferase
   CTP + H+ + 1,2-dianteisoheptadecanoyl-sn-glycerol 3-phosphate (14-methyl-hexadecanoyl, anteiso-C17) -> CDP-1,2-dianteisoheptadecanoylglycerol (14-methyl-hexadecanoyl, anteiso-C17) + Diphosphate  (cytosol)
   Genes: Limosilactobacillus_ingluviei_MAG_02__testmultiplegenomes.RAST.CDS.1035

49. anteisopentadecanoyl-Diacylglycerol kinase
   1,2-Dianteisopentadecanoyl-sn-glycerol + ATP -> ADP + H+ + 1,2-dianteisopentadecanoyl-sn-glycerol 3-phosphate (12-methyl-tetradecanoyl, anteiso-C15)  (cytosol)
   Genes: Limosilactobacillus_ingluviei_MAG_02__testmultiplegenomes.RAST.CDS.207

50. anteisopentadecanoyl-phosphatidate cytidylyltransferase
   CTP + H+ + 1,2-dianteisopentadecanoyl-sn-glycerol 3-phosphate (12-methyl-tetradecanoyl, anteiso-C15) -> CDP-1,2-dianteisopentadecanoylglycerol (12-methyl-tetradecanoyl, anteiso-C15) + Diphosphate  (cytosol)
   Genes: Limosilactobacillus_ingluviei_MAG_02__testmultiplegenomes.RAST.CDS.1035

51. isoheptadecanoyl-Diacylglycerol kinase
   1,2-Diisoheptadecanoyl-sn-glycerol + ATP -> ADP + H+ + 1,2-diisoheptadecanoyl-sn-glycerol 3-phosphate (15-methyl-hexadecanoyl, iso-C17)  (cytosol)
   Genes: Limosilactobacillus_ingluviei_MAG_02__testmultiplegenomes.RAST.CDS.207

52. isoheptadecanoyl-phosphatidate cytidylyltransferase
   CTP + H+ + 1,2-diisoheptadecanoyl-sn-glycerol 3-phosphate (15-methyl-hexadecanoyl, iso-C17) -> CDP-1,2-diisoheptadecanoylglycerol (15-methyl-hexadecanoyl, iso-C17) + Diphosphate  (cytosol)
   Genes: Limosilactobacillus_ingluviei_MAG_02__testmultiplegenomes.RAST.CDS.1035

53. isohexadecanoyl-Diacylglycerol kinase
   1,2-Diisohexadecanoyl-sn-glycerol + ATP -> ADP + H+ + 1,2-diisohexadecanoyl-sn-glycerol 3-phosphate (14-methyl-pentadecanoyl, iso-C16)  (cytosol)
   Genes: Limosilactobacillus_ingluviei_MAG_02__testmultiplegenomes.RAST.CDS.207

54. isohexadecanoyl-phosphatidate cytidylyltransferase
   CTP + H+ + 1,2-diisohexadecanoyl-sn-glycerol 3-phosphate (14-methyl-pentadecanoyl, iso-C16) -> CDP-1,2-diisohexadecanoylglycerol (14-methyl-pentadecanoyl, iso-C16) + Diphosphate  (cytosol)
   Genes: Limosilactobacillus_ingluviei_MAG_02__testmultiplegenomes.RAST.CDS.1035

55. isopentadecanoyl-Diacylglycerol kinase
   1,2-Diisopentadecanoyl-sn-glycerol + ATP -> ADP + H+ + 1,2-diisopentadecanoyl-sn-glycerol 3-phosphate (13-methyl-tetradecanoyl, iso-C15)  (cytosol)
   Genes: Limosilactobacillus_ingluviei_MAG_02__testmultiplegenomes.RAST.CDS.207

56. isopentadecanoyl-phosphatidate cytidylyltransferase
   CTP + H+ + 1,2-diisopentadecanoyl-sn-glycerol 3-phosphate (13-methyl-tetradecanoyl, iso-C15) -> CDP-1,2-diisopentadecanoylglycerol (13-methyl-tetradecanoyl, iso-C15) + Diphosphate  (cytosol)
   Genes: Limosilactobacillus_ingluviei_MAG_02__testmultiplegenomes.RAST.CDS.1035

57. isotetradecanoyl-Diacylglycerol kinase
   1,2-Diisotetradecanoyl-sn-glycerol + ATP -> ADP + H+ + 1,2-diisotetradecanoyl-sn-glycerol 3-phosphate (12-methyl-tridecanoyl, iso-C14)  (cytosol)
   Genes: Limosilactobacillus_ingluviei_MAG_02__testmultiplegenomes.RAST.CDS.207

58. isotetradecanoyl-phosphatidate cytidylyltransferase
   CTP + H+ + 1,2-diisotetradecanoyl-sn-glycerol 3-phosphate (12-methyl-tridecanoyl, iso-C14) -> CDP-1,2-diisotetradecanoylglycerol (12-methyl-tridecanoyl, iso-C14) + Diphosphate  (cytosol)
   Genes: Limosilactobacillus_ingluviei_MAG_02__testmultiplegenomes.RAST.CDS.1035

59. Malonyl-ACP synthase
   Acetoacetyl-ACP + CO2 + CoA -> Acetyl-CoA + H+ + Malonyl-[acyl-carrier protein]  (cytosol)
   Genes: Limosilactobacillus_ingluviei_MAG_02__testmultiplegenomes.RAST.CDS.422